Methane metabolism - Pseudomonas syringae pv. tagetis
KEGG pathway psyi00680
Organism: Pseudomonas syringae pv. tagetis (Prokaryotes > Bacteria > other Gammaproteobacteria > Pseudomonas)
Projected from a reference pathway through KEGG orthologs, so not all of it need apply to this organism.
Class: Metabolism > Energy metabolism

Methane is metabolized principally by methanotrophs and methanogens in the global carbon cycle. Methanotrophs consume methane as the only source of carbon, while methanogens produce methane as a metabolic byproduct. Methylotrophs, which are microorganisms that can obtain energy for growth by oxidizing one-carbon compounds, such as methanol and methane, are situated between methanotrophs and methanogens. Methanogens can obtain energy for growth by converting a limited number of substrates to methane under anaerobic conditions. Three types of methanogenic pathways are known: CO2 to methane, methanol to methane, and acetate to methane. Methanogens use 2-mercaptoethanesulfonate (CoM; coenzyme M) as the terminal methyl carrier in methanogenesis and have four enzymes for CoM biosynthesis. Coenzyme B-Coenzyme M heterodisulfide reductase (Hdr), requiring for the final reaction steps of methanogenic pathway, is divided into two types: cytoplasmic HdrABC in most methanogens and membrane-bound HdrED in Methanosarcina species. In methanotrophs and methyltrophs methane is oxidized to form formaldehyde, which is at the diverging point for further oxidation to CO2 for energy source and assimilation for biosynthesis. There are three pathways that convert formaldehyde to C2 or C3 compounds: serine pathway, ribulose monophosphate pathway, and xylulose monophosphate pathway. The first two pathways are found in prokaryotes and the third is found in yeast. As a special case of methylotrophs, various amines can be used as carbon sources in trimethylamine metabolism.

## Serine biosynthesis, glycerate-3P => serine (module M00020, complete in this genome)
Step 1: 3-Phospho-D-glycerate => 3-Phosphonooxypyruvate. 3-Phospho-D-glycerate + NAD+ <=> 3-Phosphonooxypyruvate + NADH + H+ (R01513, EC 1.1.1.95). Catalysed by D-3-phosphoglycerate dehydrogenase / 2-oxoglutarate reductase: serA (MME58_24820).
Step 2: 3-Phosphonooxypyruvate => O-Phospho-L-serine. O-Phospho-L-serine + 2-Oxoglutarate <=> 3-Phosphonooxypyruvate + L-Glutamate (R04173, EC 2.6.1.52). Catalysed by phosphoserine aminotransferase: serC (MME58_18755).
Step 3: O-Phospho-L-serine => L-Serine. O-Phospho-L-serine + H2O <=> L-Serine + Orthophosphate (R00582, EC 3.1.3.3). Catalysed by phosphoserine phosphatase: serB (MME58_02425); phosphoserine / homoserine phosphotransferase: thrH (MME58_10660).

## Formaldehyde assimilation, xylulose monophosphate pathway (module M00344, partly present)
Step 1: Formaldehyde => Glycerone. Reaction R01440. No gene is listed for this step.
Step 2: Glycerone => Glycerone phosphate. Reaction R01011. No gene is listed for this step.
Step 3: Glycerone phosphate <=> D-Fructose 1,6-bisphosphate. D-Fructose 1,6-bisphosphate <=> Glycerone phosphate + D-Glyceraldehyde 3-phosphate (R01068, EC 4.1.2.13). Catalysed by fructose-bisphosphate aldolase, class II: fba (MME58_24445).
Step 4: D-Fructose 1,6-bisphosphate => D-Fructose 6-phosphate. D-Fructose 1,6-bisphosphate + H2O <=> D-Fructose 6-phosphate + Orthophosphate (R00762, EC 3.1.3.11). Catalysed by fructose-1,6-bisphosphatase I: MME58_01460.

## Further reactions
Glycine => L-Serine. 5,10-Methylenetetrahydrofolate + Glycine + H2O <=> Tetrahydrofolate + L-Serine (R00945, EC 2.1.2.1). Catalysed by glycine hydroxymethyltransferase: MME58_21965, MME58_24100.
2-Phospho-D-glycerate <=> Phosphoenolpyruvate. 2-Phospho-D-glycerate <=> Phosphoenolpyruvate + H2O (R00658, EC 4.2.1.11). Catalysed by enolase 1/2/3: eno (MME58_06820), eno (MME58_26910).
Phosphoenolpyruvate => Oxaloacetate. Orthophosphate + Oxaloacetate <=> H2O + Phosphoenolpyruvate + CO2 (R00345, EC 4.1.1.31). Catalysed by phosphoenolpyruvate carboxylase: ppc (MME58_06600).
Acetate <=> Acetyl phosphate. ATP + Acetate <=> ADP + Acetyl phosphate (R00315, EC 2.7.2.1). Catalysed by acetate kinase: MME58_19120.
Acetyl phosphate <=> Acetyl-CoA. Acetyl-CoA + Orthophosphate <=> CoA + Acetyl phosphate (R00230, EC 2.3.1.8). Catalysed by phosphate acetyltransferase: pta (MME58_04975).
Acetate <=> Acetyl-CoA. ATP + Acetate + CoA <=> AMP + Diphosphate + Acetyl-CoA (R00235, EC 6.2.1.1). Catalysed by acetyl-CoA synthetase: acs (MME58_18345).
L-Serine => 5,10-Methylenetetrahydromethanopterin. L-Serine + 5,6,7,8-Tetrahydromethanopterin <=> 5,10-Methylenetetrahydromethanopterin + Glycine + H2O (R09099, EC 2.1.2.1). Catalysed by glycine hydroxymethyltransferase: MME58_21965, MME58_24100.
2-Phospho-D-glycerate <=> 3-Phospho-D-glycerate (R01518, EC 5.4.2.12). Catalysed by 2,3-bisphosphoglycerate-independent phosphoglycerate mutase: gpmI (MME58_24970).
Pyruvate => Phosphoenolpyruvate. ATP + Pyruvate + H2O <=> AMP + Phosphoenolpyruvate + Orthophosphate (R00199, EC 2.7.9.2). Catalysed by pyruvate, water dikinase: ppsA (MME58_10715).
Formaldehyde => Formate. Formaldehyde + NAD+ + H2O <=> Formate + NADH + H+ (R00604, EC 1.2.1.46). Catalysed by glutathione-independent formaldehyde dehydrogenase: MME58_12680, fdhA (MME58_24130).
S-(Hydroxymethyl)glutathione => S-Formylglutathione. S-(Hydroxymethyl)glutathione + NAD+ <=> S-Formylglutathione + NADH + H+ (R06983, EC 1.1.1.284). Catalysed by S-(hydroxymethyl)glutathione dehydrogenase / alcohol dehydrogenase: MME58_06840.
S-Formylglutathione => Formate. S-Formylglutathione + H2O <=> Formate + Glutathione (R00527, EC 3.1.2.12). Catalysed by S-formylglutathione hydrolase: fghA (MME58_06845).
Methylamine => N-Methyl-L-glutamate. Methylamine + L-Glutamate <=> Ammonia + N-Methyl-L-glutamate (R01586, EC 2.1.1.21). Catalysed by methylamine---glutamate N-methyltransferase subunit A: MME58_11915; methylamine---glutamate N-methyltransferase subunit B: MME58_11920; methylamine---glutamate N-methyltransferase subunit C: MME58_11925.

## Modules complete in this genome
Serine biosynthesis, glycerate-3P => serine (M00020)
